Pathway: Ribosome - Mycoplasma sp. SG1
KEGG pathway myp03010
Organism: Mycoplasma sp. SG1 (Prokaryotes > Bacteria > Mycoplasmatota > Mycoplasma)
Derived from the reference map by orthology, which does not show that the pathway is active here.
Only part of this genome's gene assignments is listed here.
Class: Genetic Information Processing > Translation

[Genes]
rplA (JRW51_00850): large subunit ribosomal protein L1 [K02863]
rplJ (JRW51_00855): large subunit ribosomal protein L10 [K02864]
rplN (JRW51_00960): large subunit ribosomal protein L14 [K02874]
rplO (JRW51_01000): large subunit ribosomal protein L15 [K02876]
rplP (JRW51_00945): large subunit ribosomal protein L16 [K02878]
rplQ (JRW51_01045): large subunit ribosomal protein L17 [K02879]
rplR (JRW51_00990): large subunit ribosomal protein L18 [K02881]
rplT (JRW51_02500): large subunit ribosomal protein L20 [K02887]
rplU (JRW51_02030): large subunit ribosomal protein L21 [K02888]
rplV (JRW51_00935): large subunit ribosomal protein L22 [K02890]
rplW (JRW51_00920): large subunit ribosomal protein L23 [K02892]
rplX (JRW51_00965): large subunit ribosomal protein L24 [K02895]
rpmA (JRW51_02040): large subunit ribosomal protein L27 [K02899]
rpmC (JRW51_00950): large subunit ribosomal protein L29 [K02904]
rplC (JRW51_00910): large subunit ribosomal protein L3 [K02906]
rpmE (JRW51_00750): large subunit ribosomal protein L31 [K02909]
rpmF (JRW51_02455): large subunit ribosomal protein L32 [K02911]
rpmG (JRW51_02085): large subunit ribosomal protein L33 [K02913]
rpmH (JRW51_00660): large subunit ribosomal protein L34 [K02914]
rpmI (JRW51_02505): large subunit ribosomal protein L35 [K02916]
rpmJ (JRW51_01025): large subunit ribosomal protein L36 [K02919]
rplE (JRW51_00970): large subunit ribosomal protein L5 [K02931]
rplL (JRW51_00860): large subunit ribosomal protein L7/L12 [K02935]
rplI (JRW51_00780): large subunit ribosomal protein L9 [K02939]
rpsK (JRW51_01035): small subunit ribosomal protein S11 [K02948]
rpsL (JRW51_00875): small subunit ribosomal protein S12 [K02950]
rpsM (JRW51_01030): small subunit ribosomal protein S13 [K02952]
rpsO (JRW51_02640): small subunit ribosomal protein S15 [K02956]
rpsP (JRW51_01705): small subunit ribosomal protein S16 [K02959]
rpsQ (JRW51_00955): small subunit ribosomal protein S17 [K02961]
rpsR (JRW51_00770): small subunit ribosomal protein S18 [K02963]
rpsS (JRW51_00930): small subunit ribosomal protein S19 [K02965]
rpsB (JRW51_02710): small subunit ribosomal protein S2 [K02967]
rpsC (JRW51_00940): small subunit ribosomal protein S3 [K02982]
rpsD (JRW51_00450): small subunit ribosomal protein S4 [K02986]
rpsE (JRW51_00995): small subunit ribosomal protein S5 [K02988]
rpsF (JRW51_00760): small subunit ribosomal protein S6 [K02990]
rpsG (JRW51_00880): small subunit ribosomal protein S7 [K02992]
rpsH (JRW51_00980): small subunit ribosomal protein S8 [K02994]
rpsI (JRW51_01075): small subunit ribosomal protein S9 [K02996]
